AGORA2 Escherichia coli 95 0941: Squalene and cholesterol synthesis
Organism: Escherichia coli 95 0941
4 reactions and 7 genes.

reaction | equation | compartment | EC | gene rule | PMID
Diphosphomevalonate Decarboxylase, Cytosol | (R)-5-Diphosphomevalonate + ATP → ADP + CO2 + Isopentenyl diphosphate + phosphate | cytosol | - | WP_000137657.1 | -
Isopentenyl-Diphosphate D-Isomerase | Isopentenyl diphosphate ⇌ Dimethylallyl diphosphate | cytosol | 5.3.3.2 | WP_001192804.1 or EC950941_RS0120895 | -
(2E,6E)-farnesyl-diphosphate diphosphate-lyase(alpha-farnesene-forming) | Farnesyl diphosphate ⇌ alpha-Farnesene + Diphosphate | cytosol | - | EC950941_RS0118130 or WP_000918470.1 | -
Mevalonate Kinase (ATP) Cytosol | ATP + (R)-mevalonate → (R)-5-phosphonatomevalonate(3-) + ADP + H+ | cytosol | - | WP_001219320.1 or EC950941_RS0118230 | -

Genes: WP_000137657.1, EC950941_RS0118130, WP_000918470.1, WP_001192804.1, EC950941_RS0120895, WP_001219320.1, EC950941_RS0118230